TCA cycle in an organism or community that the file does not name
Subsystem of AA3 (Toepfer-Lab/C7-maize-syncom), a genome-scale metabolic model of an organism or community that the file does not name. It holds 3 reactions and 4 genes.
The model file names no subsystems; reactions are grouped by the subsystem or pathway that their identifiers have in BiGG, VMH, KEGG or MetaCyc, so a group may be only a fragment of its pathway.

1. Pyruvate carboxylase, EC 6.4.1.1
   ATP + Bicarbonate + Pyruvate → ADP + H+ + Oxaloacetate + Phosphate  (cytosol)
   Genes: WP_079238822.1

2. Pyruvate dehydrogenase (dihydrolipoamide dehydrogenase) reversible, EC 1.8.1.4
   Dihydrolipoamide + Nicotinamide adenine dinucleotide → H+ + Lipoamide + Nicotinamide adenine dinucleotide - reduced  (cytosol)
   Genes: WP_079235866.1 or WP_079236228.1

3. Oxoglutarate dehydrogenase (lipoamide), EC 1.2.4.2
   2-Oxoglutarate + H+ + Lipoamide ⇌ CO2 + S Succinyldihydrolipoamide  (cytosol)
   Genes: WP_193435391.1